Thiamine metabolism - Micromonospora sp. L5
KEGG pathway mil00730
Organism: Micromonospora sp. L5 (Prokaryotes > Bacteria > Actinomycetota > Micromonospora)
Genes are placed on KEGG's reference pathway by orthology. The organism may not use every step.
Class: Metabolism > Metabolism of cofactors and vitamins

## Thiamine biosynthesis, prokaryotes, AIR (+ DXP/glycine) => TMP/TPP (module M00895, partly present)
(1) Sulfur-carrier protein => Adenylyl-[sulfur-carrier protein]. Reaction R07459. No gene is listed for this step.
(2) Adenylyl-[sulfur-carrier protein] => Thiocarboxy-[sulfur-carrier protein]. Reaction R07461. No gene is listed for this step.
(3) New starting compound: Glycine => Iminoglycine. Glycine + Oxygen <=> Iminoglycine + Hydrogen peroxide (R07463, EC 1.4.3.19). Catalysed by glycine oxidase: ML5_0579.
(4) 1-Deoxy-D-xylulose 5-phosphate + Iminoglycine + Thiocarboxy-[sulfur-carrier protein] => 2-[(2R,5Z)-2-Carboxy-4-methylthiazol-5(2H)-ylidene]ethyl phosphate. 1-Deoxy-D-xylulose 5-phosphate + Iminoglycine + Thiocarboxy-[sulfur-carrier protein] <=> 2-[(2R,5Z)-2-Carboxy-4-methylthiazol-5(2H)-ylidene]ethyl phosphate + Sulfur-carrier protein + 2 H2O (R10247, EC 2.8.1.10). Catalysed by thiazole synthase: ML5_0577.
(5) 2-[(2R,5Z)-2-Carboxy-4-methylthiazol-5(2H)-ylidene]ethyl phosphate => 2-(2-Carboxy-4-methylthiazol-5-yl)ethyl phosphate. Reaction R09977. No gene is listed for this step.
(6) New starting compound: Aminoimidazole ribotide => 4-Amino-2-methyl-5-(phosphooxymethyl)pyrimidine. Aminoimidazole ribotide + S-Adenosyl-L-methionine <=> 4-Amino-2-methyl-5-(phosphooxymethyl)pyrimidine + 5'-Deoxyadenosine + L-Methionine + Formate + CO (R03472, EC 4.1.99.17). Catalysed by phosphomethylpyrimidine synthase: ML5_0575.
(7) 4-Amino-2-methyl-5-(phosphooxymethyl)pyrimidine => 4-Amino-5-hydroxymethyl-2-methylpyrimidine diphosphate. ATP + 4-Amino-2-methyl-5-(phosphooxymethyl)pyrimidine <=> ADP + 4-Amino-5-hydroxymethyl-2-methylpyrimidine diphosphate (R04509, EC 2.7.4.7). Catalysed by hydroxymethylpyrimidine kinase / phosphomethylpyrimidine kinase / thiamine-phosphate diphosphorylase: ML5_0576.
(8) 4-Amino-5-hydroxymethyl-2-methylpyrimidine diphosphate + 2-(2-Carboxy-4-methylthiazol-5-yl)ethyl phosphate => Thiamin monophosphate. 4-Amino-5-hydroxymethyl-2-methylpyrimidine diphosphate + 2-(2-Carboxy-4-methylthiazol-5-yl)ethyl phosphate <=> Thiamin monophosphate + Diphosphate + CO2 (R10712, EC 2.5.1.3). Catalysed by thiamine-phosphate pyrophosphorylase: ML5_0580; hydroxymethylpyrimidine kinase / phosphomethylpyrimidine kinase / thiamine-phosphate diphosphorylase: ML5_0576.
(9) Thiamin monophosphate => Thiamin diphosphate. ATP + Thiamin monophosphate <=> ADP + Thiamin diphosphate (R00617, EC 2.7.4.16). Catalysed by thiamine-monophosphate kinase: ML5_1593.

## Thiamine salvage pathway, HMP/HET => TMP (module M00899, partly present)
(1) 5-(2-Hydroxyethyl)-4-methylthiazole => 4-Methyl-5-(2-phosphooxyethyl)thiazole. Reaction R04448. No gene is listed for this step.
(2) New starting compound: 4-Amino-5-hydroxymethyl-2-methylpyrimidine => 4-Amino-2-methyl-5-(phosphooxymethyl)pyrimidine. ATP + 4-Amino-5-hydroxymethyl-2-methylpyrimidine <=> ADP + 4-Amino-2-methyl-5-(phosphooxymethyl)pyrimidine (R03471, EC 2.7.1.49). Catalysed by hydroxymethylpyrimidine kinase / phosphomethylpyrimidine kinase / thiamine-phosphate diphosphorylase: ML5_0576.
(3) 4-Amino-2-methyl-5-(phosphooxymethyl)pyrimidine => 4-Amino-5-hydroxymethyl-2-methylpyrimidine diphosphate. Reaction R04509 (ML5_0576), as in step 7 of module M00895.
(4) 4-Amino-5-hydroxymethyl-2-methylpyrimidine diphosphate + 4-Methyl-5-(2-phosphooxyethyl)thiazole => Thiamin monophosphate. 4-Amino-5-hydroxymethyl-2-methylpyrimidine diphosphate + 4-Methyl-5-(2-phosphooxyethyl)thiazole <=> Diphosphate + Thiamin monophosphate (R03223, EC 2.5.1.3). Catalysed by thiamine-phosphate pyrophosphorylase: ML5_0580; hydroxymethylpyrimidine kinase / phosphomethylpyrimidine kinase / thiamine-phosphate diphosphorylase: ML5_0576.

## Further reactions
  Thiamin monophosphate => Thiamine. Thiamin monophosphate + H2O <=> Thiamine + Orthophosphate (R02135, EC 3.1.3.100). Catalysed by ribosome biogenesis GTPase / thiamine phosphate phosphatase: ML5_3032.
  Thiamin diphosphate => Thiamin monophosphate. Thiamin diphosphate + H2O <=> Thiamin monophosphate + Orthophosphate (R00615, EC 3.6.1.-). Catalysed by ribosome biogenesis GTPase / thiamine phosphate phosphatase: ML5_3032.
  Thiamin diphosphate => Thiamin triphosphate. Thiamin diphosphate + ADP <=> Thiamin triphosphate + AMP (R11319, EC 2.7.4.3). Catalysed by adenylate kinase: ML5_0598.
  D-Glyceraldehyde 3-phosphate + Pyruvate => 1-Deoxy-D-xylulose 5-phosphate. Pyruvate + D-Glyceraldehyde 3-phosphate <=> 1-Deoxy-D-xylulose 5-phosphate + CO2 (R05636, EC 2.2.1.7). Catalysed by 1-deoxy-D-xylulose-5-phosphate synthase: ML5_1866.
  [Enzyme]-cysteine + L-Cysteine => [Enzyme]-S-sulfanylcysteine. [Enzyme]-cysteine + L-Cysteine <=> [Enzyme]-S-sulfanylcysteine + L-Alanine (R07460, EC 2.8.1.7). Catalysed by cysteine desulfurase: ML5_1515, ML5_3730.

## Other genes on the map
  ML5_3957: ribosome small subunit-dependent GTPase
